Cardiolipin Biosynthesis CL(14:1(9Z)/15:0/18:3(9Z,12Z,15Z)/20:1(11Z)) (SMP0097183, PW098206)

Organism: Drosophila melanogaster
Category: Metabolite Pathway / Metabolic

Summary:
Cardiolipin (CL) is an important component of the inner mitochondrial membrane where it constitutes about 20% of the total lipid composition. It is essential for the optimal function of numerous enzymes that are involved in mitochondrial energy metabolism (Wikipedia). Cardiolipin biosynthesis occurs mainly in the mitochondria, but there also exists an alternative synthesis route for CDP-diacylglycerol that takes place in the endoplasmic reticulum. This second route may supplement this pathway. All membrane-localized enzymes are coloured dark green in the image. First, dihydroxyacetone phosphate (or glycerone phosphate) from glycolysis is used by the cytosolic enzyme glycerol-3-phosphate dehydrogenase [NAD(+)] to synthesize sn-glycerol 3-phosphate. Second, the mitochondrial outer membrane enzyme glycerol-3-phosphate acyltransferase esterifies an acyl-group to the sn-1 position of sn-glycerol 3-phosphate to form 1-acyl-sn-glycerol 3-phosphate (lysophosphatidic acid or LPA). Third, the enzyme 1-acyl-sn-glycerol-3-phosphate acyltransferase converts LPA into phosphatidic acid (PA or 1,2-diacyl-sn-glycerol 3-phosphate) by esterifying an acyl-group to the sn-2 position of the glycerol backbone. PA is then transferred to the inner mitochondrial membrane to continue cardiolipin synthesis. Fourth, magnesium-dependent phosphatidate cytidylyltransferase catalyzes the conversion of PA into CDP-diacylglycerol. Fifth, CDP-diacylglycerol--glycerol-3-phosphate 3-phosphatidyltransferase synthesizes phosphatidylglycerophosphate (PGP). Sixth, phosphatidylglycerophosphatase and protein-tyrosine phosphatase dephosphorylates PGP to form phosphatidylglycerol (PG). Last, cardiolipin synthase catalyzes the synthesis of cardiolipin by transferring a phosphatidyl group from a second CDP-diacylglycerol to PG. It requires a divalent metal cation cofactor.

Reactions and transport:
1. NADH + Dihydroxyacetone phosphate + Hydrogen Ion => NAD + Glycerol 3-phosphate; catalyst: Glycerol-3-phosphate dehydrogenase [NAD(+)], cytoplasmic (Gpdh)
2. Myristoleoyl-CoA + Glycerol 3-phosphate => Coenzyme A + LPA(14:1(9Z)/0:0); catalyst: BcDNA.GH07066 (mino)
3. Pentadecanoyl-CoA + LPA(14:1(9Z)/0:0) => Coenzyme A + PA(14:1(9Z)/15:0); catalyst: 1-acyl-sn-glycerol-3-phosphate acyltransferase (Agpat1)
4. Transport: PA(14:1(9Z)/15:0) [Mitochondrial Outer Membrane] => PA(14:1(9Z)/15:0) [Mitochondrial Inner Membrane]
5. Cytidine triphosphate + PA(14:1(9Z)/15:0) => CDP-DG(14:1(9Z)/15:0) + Pyrophosphate; catalyst: Phosphatidate cytidylyltransferase (CdsA-RA); EC 2.7.7.41
6. CDP-DG(14:1(9Z)/15:0) + Glycerol 3-phosphate => Cytidine monophosphate + PGP(14:1(9Z)/15:0); catalyst: CDP-diacylglycerol--glycerol-3-phosphate 3-phosphatidyltransferase (PL D); EC 2.7.8.5
7. Water + PGP(14:1(9Z)/15:0) => PG(14:1(9Z)/15:0) + Phosphate; catalyst: Phosphatidylglycerophosphatase and protein-tyrosine phosphatase 1 (PTPMT1)
8. CDP-DG(18:3(9Z,12Z,15Z)/20:1(11Z)) + PG(14:1(9Z)/15:0) => Cytidine monophosphate + CL(14:1(9Z)/15:0/18:3(9Z,12Z,15Z)/20:1(11Z)); catalyst: Probable cardiolipin synthase (CMP-forming) (CLS)

Linked pathways:
Glycolysis via Dihydroxyacetone phosphate

Proteins:
Phosphatidate cytidylyltransferase (CdsA-RA, B6IDT4); BcDNA.GH07066 (mino, Q9Y137); 1-acyl-sn-glycerol-3-phosphate acyltransferase (Agpat1, Q9VYJ4); Glycerol-3-phosphate dehydrogenase [NAD(+)], cytoplasmic (Gpdh, Q9VML0); CDP-diacylglycerol--glycerol-3-phosphate 3-phosphatidyltransferase (PL D, Q9VE36); Phosphatidylglycerophosphatase and protein-tyrosine phosphatase 1 (PTPMT1, Q9VCI6); Probable cardiolipin synthase (CMP-forming) (CLS, Q9VBN4)

Metabolites:
CDP-DG(14:1(9Z)/15:0); CDP-DG(18:3(9Z,12Z,15Z)/20:1(11Z)); CL(14:1(9Z)/15:0/18:3(9Z,12Z,15Z)/20:1(11Z)); Coenzyme A; Cytidine monophosphate; Cytidine triphosphate; Dihydroxyacetone phosphate; Glycerol 3-phosphate; Hydrogen Ion; LPA(14:1(9Z)/0:0); Myristoleoyl-CoA; NAD; NADH; PA(14:1(9Z)/15:0); PG(14:1(9Z)/15:0); PGP(14:1(9Z)/15:0); Pentadecanoyl-CoA; Phosphate; Pyrophosphate; Water

References:
PMID 21676256, PMID 22409430, PMID 21985965, PMID 10731132, PMID 12537568, PMID 12537572